Reactions with no subsystem in Pantoea sp. (strain At-9b) (part 4 of 6)
Subsystem of Path2Models BMID000000141128, a genome-scale metabolic model of Pantoea sp. (strain At-9b). It holds 853 reactions and 767 genes.

428. MNXR63636_i, EC 1.2.1.76
   H(+) + NADPH + succinyl-CoA <=> CoA + 4-oxobutanoate + NADP(+)  (intracellular)
   Genes: MetaCyc_GI0L_2547_MONOMER

429. MNXR27149_i, EC 1.1.1.-
   H(+) + 3-keto-beta-D-galactose + NADPH <=> beta-D-galactose + NADP(+)  (intracellular)

430. MNXR8754_i, EC 5.1.3.3, 5.1.3.-
   beta-D-galactose <=> alpha-D-galactose  (intracellular)
   Genes: MetaCyc_GI0L_2259_MONOMER or MetaCyc_GI0L_1194_MONOMER

431. MNXR20373_i, EC 2.7.1.6
   H(+) + alpha-D-galactose 1-phosphate(2-) + ADP <=> ATP + alpha-D-galactose  (intracellular)
   Genes: MetaCyc_GI0L_1195_MONOMER

432. MNXR22116_i, EC 3.2.1.23
   H2O + XXLG xyloglucan oligosaccharide <=> beta-D-galactose + XXXG xyloglucan oligosaccharide  (intracellular)
   Genes: MetaCyc_GI0L_1487_MONOMER or MetaCyc_GI0L_5487_MONOMER

433. MNXR61701_i, EC 3.2.1.23
   H2O + a beta-D-galactoside <=> beta-D-galactose + a non galactosylated galactose acceptor  (intracellular)
   Genes: MetaCyc_GI0L_1487_MONOMER or MetaCyc_GI0L_5487_MONOMER

434. MNXR61892_i, EC 3.2.1.108, 3.2.1.23
   H2O + alpha-lactose <=> beta-D-glucose + beta-D-galactose  (intracellular)
   Genes: MetaCyc_GI0L_1487_MONOMER or MetaCyc_GI0L_5487_MONOMER

435. MNXR63104_i, EC 3.2.1.21
   H2O + neolinustatin <=> beta-D-glucose + lotaustralin  (intracellular)
   Genes: MetaCyc_GI0L_1487_MONOMER

436. MNXR23025_i, EC 3.2.1.21
   H2O + cis-beta-D-glucosyl-2-hydroxycinnamate <=> beta-D-glucose + cis-2-coumarate  (intracellular)
   Genes: MetaCyc_GI0L_1487_MONOMER

437. cellobiose glucohydrolase, EC 3.2.1.108, 3.2.1.21, 3.2.1.74
   2 beta-D-glucose <=> beta-cellobiose + H2O  (intracellular)
   Genes: MetaCyc_GI0L_1487_MONOMER

438. MNXR39730_i, EC 2.4.1.25
   beta-D-glucose + alpha-maltotetraose <=> alpha-maltotriose + beta-maltose  (intracellular)
   Genes: MetaCyc_GI0L_4597_MONOMER or MetaCyc_GI0L_3807_MONOMER

439. MNXR39720_i, EC 3.2.1.20
   H2O + alpha-maltotriose <=> beta-maltose + alpha-D-glucose  (intracellular)

440. MNXR62566_i, EC 2.4.1.25
   linear maltodextrin + alpha-D-glucose <=> linear maltodextrin + beta-maltose  (intracellular)
   Genes: MetaCyc_GI0L_4597_MONOMER or MetaCyc_GI0L_3807_MONOMER

441. MNXR61837_i, EC 5.4.99.15
   linear maltodextrin <=> a maltooligosyl-trehalose  (intracellular)
   Genes: MetaCyc_GI0L_4721_MONOMER

442. MNXR61690_i, EC 3.2.1.141
   alpha,alpha-trehalose + linear maltodextrin <=> a maltooligosyl-trehalose  (intracellular)
   Genes: MetaCyc_GI0L_4720_MONOMER or MetaCyc_GI0L_3802_MONOMER

443. 1,4-alpha-D-Glucan:orthophosphate alpha-D-glucosyltransferase, EC 2.4.1.1
   linear maltodextrin + phosphate <=> linear maltodextrin + alpha-D-glucose 1-phosphate(2-)  (intracellular)
   Genes: MetaCyc_GI0L_4596_MONOMER or MetaCyc_GI0L_266_MONOMER or MetaCyc_GI0L_3808_MONOMER

444. MNXR62565_i, EC 3.2.1.-
   starch + H2O <=> D-glucopyranose + linear maltodextrin + beta-maltose  (intracellular)
   Genes: MetaCyc_GI0L_3802_MONOMER

445. MNXR63227_i, EC 3.2.1.68
   H2O + glycogen <=> linear maltodextrin  (intracellular)
   Genes: MetaCyc_GI0L_4722_MONOMER

446. MNXR61672_i, EC 3.2.1.1
   starch + H2O <=> glucose + beta-maltose  (intracellular)
   Genes: MetaCyc_GI0L_3802_MONOMER

447. D-Glucose-1-phosphate phosphohydrolase, EC 3.1.3.10
   H2O + alpha-D-glucose 1-phosphate(2-) <=> D-glucopyranose + phosphate  (intracellular)
   Genes: MetaCyc_GI0L_1432_MONOMER

448. MNXR62592_i, EC 2.4.1.25
   alpha-maltotriose + glucan <=> D-glucopyranose + glucan  (intracellular)
   Genes: MetaCyc_GI0L_4597_MONOMER or MetaCyc_GI0L_3807_MONOMER

449. MNXR37313_i
   beta-D-glucose 1-phosphate(2-) <=> alpha-D-glucose 1-phosphate(2-)  (intracellular)

450. MNXR63885_i, EC 2.4.1.1
   phosphate + alpha-D-glucose <=> alpha-D-glucose 1-phosphate(2-) + alpha-D-glucose  (intracellular)
   Genes: MetaCyc_GI0L_4596_MONOMER or MetaCyc_GI0L_266_MONOMER or MetaCyc_GI0L_3808_MONOMER

451. MNXR14470_i, EC 3.2.1.-, 3.2.1.20, 3.2.1.3
   H2O + nigerose <=> 2 alpha-D-glucose  (intracellular)
   Genes: MetaCyc_GI0L_5705_MONOMER or MetaCyc_GI0L_5711_MONOMER or MetaCyc_GI0L_4865_MONOMER or MetaCyc_GI0L_120_MONOMER or MetaCyc_GI0L_392_MONOMER or MetaCyc_GI0L_428_MONOMER or MetaCyc_GI0L_905_MONOMER or MetaCyc_GI0L_1239_MONOMER or MetaCyc_GI0L_1548_MONOMER or MetaCyc_GI0L_1646_MONOMER or MetaCyc_GI0L_2192_MONOMER or MetaCyc_GI0L_3238_MONOMER or MetaCyc_GI0L_3512_MONOMER

452. MNXR61972_i, EC 2.4.1.21
   ADP + alpha-D-glucose <=> ADP-D-glucose + alpha-D-glucose  (intracellular)
   Genes: MetaCyc_GI0L_265_MONOMER

453. MNXR61970_i, EC 2.4.1.18
   alpha-D-glucose <=> glycogen  (intracellular)
   Genes: MetaCyc_GI0L_262_MONOMER

454. MNXR61973_i, EC 2.4.1.1
   limit dextrin + alpha-D-glucose 1-phosphate(2-) <=> glycogen + phosphate  (intracellular)
   Genes: MetaCyc_GI0L_4596_MONOMER or MetaCyc_GI0L_266_MONOMER or MetaCyc_GI0L_3808_MONOMER

455. MNXR37145_i, EC 2.4.1.1
   alpha-maltotetraose + alpha-D-glucose 1-phosphate(2-) <=> glycogen + phosphate  (intracellular)
   Genes: MetaCyc_GI0L_4596_MONOMER or MetaCyc_GI0L_266_MONOMER or MetaCyc_GI0L_3808_MONOMER

456. MNXR22483_i, EC 2.4.1.25
   a long-linear glucan + alpha-D-glucose <=> a short glucan  (intracellular)
   Genes: MetaCyc_GI0L_4597_MONOMER or MetaCyc_GI0L_3807_MONOMER

457. MNXR22480_i, EC 3.2.1.1
   H2O + a long-linear glucan <=> a short glucan  (intracellular)
   Genes: MetaCyc_GI0L_3802_MONOMER

458. MNXR13851_i, EC 3.2.1.28
   beta-D-glucose + alpha-D-glucose <=> alpha,alpha-trehalose + H2O  (intracellular)
   Genes: MetaCyc_GI0L_1608_MONOMER or MetaCyc_GI0L_3364_MONOMER

459. MNXR61734_i, EC 3.2.1.1, 3.2.1.98
   H2O + alpha-D-glucose <=> alpha-maltohexaose + alpha-D-glucose  (intracellular)
   Genes: MetaCyc_GI0L_5047_MONOMER or MetaCyc_GI0L_3802_MONOMER

460. MNXR61869_i, EC 3.2.1.1
   H2O + alpha-D-glucose <=> alpha-maltopentaose + alpha-D-glucose  (intracellular)
   Genes: MetaCyc_GI0L_3802_MONOMER

461. MNXR37839_i, EC 2.4.1.1
   alpha-D-glucose 1-phosphate(2-) <=> a debranched limit dextrin + phosphate  (intracellular)
   Genes: MetaCyc_GI0L_4596_MONOMER or MetaCyc_GI0L_266_MONOMER or MetaCyc_GI0L_3808_MONOMER

462. MNXR63884_i, EC 3.2.1.33
   H2O + limit dextrin <=> alpha-maltotetraose + a debranched limit dextrin  (intracellular)
   Genes: MetaCyc_GI0L_4722_MONOMER

463. MNXR19762_i, EC 3.2.1.33
   beta-D-glucose + a debranched limit dextrin <=> a limit dextrin with short branches + H2O  (intracellular)

464. MNXR63669_i, EC 2.4.1.25
   limit dextrin <=> a limit dextrin with short branches  (intracellular)
   Genes: MetaCyc_GI0L_4597_MONOMER or MetaCyc_GI0L_3807_MONOMER

465. MNXR39737_i, EC 2.4.1.1
   alpha-maltotriose + alpha-D-glucose 1-phosphate(2-) <=> alpha-maltotetraose + phosphate  (intracellular)
   Genes: MetaCyc_GI0L_4596_MONOMER or MetaCyc_GI0L_266_MONOMER or MetaCyc_GI0L_3808_MONOMER

466. MNXR37560_i, EC 2.4.1.1
   a linear malto-oligosaccharide + phosphate <=> a linear malto-oligosaccharide + alpha-D-glucose 1-phosphate(2-)  (intracellular)
   Genes: MetaCyc_GI0L_4596_MONOMER or MetaCyc_GI0L_266_MONOMER or MetaCyc_GI0L_3808_MONOMER

467. MNXR37629_i, EC 2.4.1.1
   a long-linear glucan + phosphate <=> a long-linear glucan + alpha-D-glucose 1-phosphate(2-)  (intracellular)
   Genes: MetaCyc_GI0L_4596_MONOMER or MetaCyc_GI0L_266_MONOMER or MetaCyc_GI0L_3808_MONOMER

468. MNXR63102_i, EC 3.2.1.21
   H2O + (R)-4-hydroxymandelonitrile beta-D-glucoside <=> beta-D-glucose + hydrogen cyanide + 4-hydroxybenzaldehyde  (intracellular)
   Genes: MetaCyc_GI0L_1487_MONOMER

469. MNXR63103_i, EC 3.2.1.21
   H2O + linustatin <=> beta-D-glucose + linamarin  (intracellular)
   Genes: MetaCyc_GI0L_1487_MONOMER

470. MNXR49061_i, EC 3.2.1.21
   beta-D-glucose + a non glucosylated glucose acceptor <=> beta-D-glucoside + H2O  (intracellular)
   Genes: MetaCyc_GI0L_1487_MONOMER

471. 3-Ketolactose galactohydrolase, EC 3.2.1.23
   H2O + 3'-ketolactose <=> beta-D-glucose + 3-keto-beta-D-galactose  (intracellular)
   Genes: MetaCyc_GI0L_1487_MONOMER or MetaCyc_GI0L_5487_MONOMER

472. MNXR22118_i, EC 3.2.1.23
   2 H2O + XLLG xyloglucan oligosaccharide <=> 2 beta-D-galactose + XXXG xyloglucan oligosaccharide  (intracellular)
   Genes: MetaCyc_GI0L_1487_MONOMER or MetaCyc_GI0L_5487_MONOMER

473. MNXR22117_i, EC 3.2.1.23
   H2O + XLXG xyloglucan oligosaccharide <=> beta-D-galactose + XXXG xyloglucan oligosaccharide  (intracellular)
   Genes: MetaCyc_GI0L_1487_MONOMER or MetaCyc_GI0L_5487_MONOMER

474. RXN-14050
   1-pyrroline-3-hydroxy-5-carboxylate + NADP(+) + 2 H2O <=> NADPH + H(+) + 4-hydroxy-L-glutamate: C5H8NO5  (intracellular)
   Genes: MetaCyc_GI0L_2419_MONOMER

475. MNXR12304_i, EC 1.14.13.8
   nicotine N(1')-oxide + H2O + NADP(+) <=> (S)-nicotine + dioxygen + NADPH  (intracellular)
   Genes: MetaCyc_GI0L_3568_MONOMER

476. phytanoyl-CoA, 2-oxoglutarate:oxygen oxidoreductase (2-hydroxylating), EC 1.14.11.18
   CO(2) + succinate(2-) + 2-hydroxyphytanoyl-CoA(4-) <=> 2-oxoglutarate + dioxygen + phytanoyl-CoA(4-)  (intracellular)
   Genes: MetaCyc_GI0L_5726_MONOMER or MetaCyc_GI0L_5401_MONOMER

477. MNXR61606_i, EC 2.6.1.57
   2-oxoglutarate + aromatic amino acid <=> L-glutamate + an aromatic oxo-acid  (intracellular)
   Genes: MetaCyc_GI0L_321_MONOMER

478. L-Lysine:2-oxoglutarate 6-aminotransferase, EC 2.6.1.36
   2-oxoglutarate + L-lysinium(1+) <=> allysine zwitterion + L-glutamate  (intracellular)

479. MNXR37110_i, EC 6.3.2.17
   ATP + an N10-formyl-tetrahydrofolate + L-glutamate <=> ADP + an N10-formyl-tetrahydrofolate + phosphate  (intracellular)
   Genes: MetaCyc_GI0L_2821_MONOMER

480. MNXR37935_i, EC 6.3.2.17
   a 5,10-methylene-tetrahydrofolate + ATP + L-glutamate <=> a 5,10-methylene-tetrahydrofolate + ADP + phosphate  (intracellular)
   Genes: MetaCyc_GI0L_2821_MONOMER

481. MNXR37108_i, EC 6.3.2.17
   a tetrahydrofolate-glutamate + ATP + L-glutamate <=> a tetrahydrofolate-glutamate + ADP + phosphate  (intracellular)
   Genes: MetaCyc_GI0L_2821_MONOMER

482. MNXR63614_i, EC 6.3.5.11
   2 H2O + 2 ATP + 2 L-glutamine zwitterion + cobyrinate <=> 3 H(+) + 2 ADP + 2 L-glutamate + 2 phosphate + cob(II)yrinic acid a,c diamide(4-)  (intracellular)
   Genes: MetaCyc_GI0L_5484_MONOMER or MetaCyc_GI0L_5127_MONOMER or MetaCyc_GI0L_5135_MONOMER

483. MNXR64142_i, EC 1.14.11.-
   CO(2) + succinate(2-) + a 2-hydroxy-3-methyl-branched 2,3,4-saturated fatty acyl-CoA <=> 2-oxoglutarate + dioxygen + a 3-methyl-branched 2,3,4-saturated fatty acyl-CoA  (intracellular)
   Genes: MetaCyc_GI0L_5726_MONOMER or MetaCyc_GI0L_5401_MONOMER

484. MNXR61625_i
   CoA + 2-oxoglutarate + NAD(+) <=> NADH(2-) + CO(2) + succinyl-CoA  (intracellular)
   Genes: MetaCyc_GI0L_1159_MONOMER

485. MNXR64187_i, EC 6.2.1.5
   ADP + phosphate + succinyl-CoA <=> CoA + succinate(2-) + ATP  (intracellular)
   Genes: MetaCyc_GI0L_1161_MONOMER or MetaCyc_GI0L_1160_MONOMER

486. R02508, EC 2.5.1.48
   H(+) + succinate(2-) + cystathionine <=> L-cysteine zwitterion + O-succinyl-L-homoserinate(1-)  (intracellular)
   Genes: Pat9b_3859

487. MNXR4863_i
   H(+) + H2O + 2-(sulfomethyl)thiazolidine-4-carboxylate <=> sulfoacetaldehyde + L-cysteine zwitterion  (intracellular)

488. MNXR61980_i, EC 2.3.1.46
   CoA + O-succinyl-L-homoserinate(1-) <=> L-homoserine zwitterion + succinyl-CoA  (intracellular)
   Genes: MetaCyc_GI0L_246_MONOMER

489. MNXR64188_i, EC 6.2.1.4
   H(+) + CoA + succinate(2-) + GTP <=> GDP(2-) + phosphate + succinyl-CoA  (intracellular)
   Genes: MetaCyc_GI0L_1161_MONOMER

490. MNXR63213_i, EC 2.3.1.174
   CoA + 3-oxoadipyl-CoA(5-) <=> acetyl-CoA(4-) + succinyl-CoA  (intracellular)

491. MNXR64196_i, EC 2.3.1.117
   H2O + (S)-2,3,4,5-tetrahydrodipicolinate(2-) + succinyl-CoA <=> CoA + L-2-succinylamino-6-oxoheptanedioate(3-)  (intracellular)
   Genes: MetaCyc_GI0L_772_MONOMER

492. MNXR61879_i, EC 2.3.1.109
   H(+) + CoA + N(2)-(3-carboxylatopropionyl)-L-arginine(1-) <=> L-argininium(1+) + succinyl-CoA  (intracellular)
   Genes: MetaCyc_GI0L_1672_MONOMER

493. MNXR63343_i, EC 2.3.1.109
   H(+) + N(2)-succinyl-L-ornithinate(1-) + CoA <=> L-ornithinium(1+) + succinyl-CoA  (intracellular)
   Genes: MetaCyc_GI0L_1672_MONOMER

494. MNXR9564_i, EC 1.14.11.34
   H(+) + N(omega)-hydroxyarginine + CO(2) + succinate(2-) <=> 2-oxoglutarate + dioxygen + L-argininium(1+)  (intracellular)

495. 2-oxoglutarate:oxygen oxidoreductase (decarboxylating, ethylene-forming), EC 1.13.12.19
   2 H(+) + 2-oxoglutarate + dioxygen <=> 3 CO(2) + H2O + ethene  (intracellular)

496. MNXR62620_i
   2 CO(2) + methanethiol + ethene <=> 4-methylthio-2-oxobutanoate + hydroxyl  (intracellular)

497. MNXR62621_i
   H(+) + Fe(2+) + hydrogen peroxide <=> Fe(3+) + H2O + hydroxyl  (intracellular)

498. MNXR62372_i
   H(+) + 8-oxo-dGTP <=> dGTP(3-) + hydroxyl  (intracellular)

499. MNXR62371_i
   H(+) + 8-oxo-GTP <=> GTP + hydroxyl  (intracellular)

500. MNXR22215_i
   2 Fe(2+) + 2 dioxygen <=> 2 Fe(3+) + 2 superoxide  (intracellular)

501. superoxide:superoxide oxidoreductase, EC 1.15.1.1
   2 H(+) + 2 superoxide <=> hydrogen peroxide + dioxygen  (intracellular)
   Genes: MetaCyc_GI0L_81_MONOMER

502. D-Arabinono-1,4-lactone:oxygen oxidoreductase, EC 1.1.3.37
   H(+) + D-erythro-Ascorbate + hydrogen peroxide <=> dioxygen + D-arabinono-1,4-lactone  (intracellular)
   Genes: MetaCyc_GI0L_5733_MONOMER or MetaCyc_GI0L_2589_MONOMER

503. N,N-dimethylaniline,NADPH:oxygen oxidoreductase(N-oxide-forming), EC 1.14.13.8
   H2O + N,N-dimethylaniline N-oxide + NADP(+) <=> H(+) + dioxygen + N,N-dimethylaniline + NADPH  (intracellular)
   Genes: MetaCyc_GI0L_3568_MONOMER

504. MNXR26753_i, EC 1.10.3.9
   2 plastoquinol-9 + dioxygen <=> 2 plastoquinone-9 + 2 H2O + 4 hnu  (intracellular)
   Genes: MetaCyc_GI0L_2785_MONOMER or MetaCyc_GI0L_2793_MONOMER

505. MNXR22015_i, EC 1.3.5.5
   plastoquinol-9 + 9,9',15-tri-cis-zeta-carotene <=> plastoquinone-9 + 15,9'-di-cis-phytofluene  (intracellular)
   Genes: MetaCyc_GI0L_4241_MONOMER

506. MNXR22014_i, EC 1.3.5.5
   plastoquinol-9 + 15,9'-di-cis-phytofluene <=> plastoquinone-9 + 15-cis-phytoene  (intracellular)
   Genes: MetaCyc_GI0L_4241_MONOMER

507. MNXR21412_i, EC 1.3.5.5
   2 plastoquinol-9 + 9,9',15-tri-cis-zeta-carotene <=> 2 plastoquinone-9 + 15-cis-phytoene  (intracellular)
   Genes: MetaCyc_GI0L_4241_MONOMER

508. MNXR62581_i, EC 1.6.5.2
   H(+) + plastoquinone-9 + NADPH <=> plastoquinol-9 + NADP(+)  (intracellular)
   Genes: MetaCyc_GI0L_2605_MONOMER

509. primary_alcohol:NADP+ oxidoreductase, EC 1.1.1.2, 1.1.1.71
   H(+) + aldehyde + NADPH <=> NADP(+) + a primary alcohol  (intracellular)
   Genes: MetaCyc_GI0L_5941_MONOMER or MetaCyc_GI0L_4397_MONOMER

510. Acetic-ester acetylhydrolase, EC 3.1.1.6
   H2O + acetyl ester <=> H(+) + acetate + a primary alcohol  (intracellular)
   Genes: MetaCyc_GI0L_4566_MONOMER or MetaCyc_GI0L_3870_MONOMER

511. O3-Acetyl-L-serine acetate-lyase (adding hydrogen sulfide), EC 2.5.1.47
   2 H(+) + acetate + L-selenocysteine zwitterion <=> H(+) + O-acetyl-L-serine zwitterion + hydrogen selenide  (intracellular)
   Genes: MetaCyc_GI0L_2906_MONOMER or MetaCyc_GI0L_2912_MONOMER

512. O-acetyl-L-homoserine:methanethiol 3-amino-3-carboxypropyltransferase, EC 2.5.1.49, 4.2.99.10
   H(+) + acetate + L-methionine zwitterion <=> methanethiol + O-acetyl-L-homoserine zwitterion  (intracellular)
   Genes: MetaCyc_GI0L_5603_MONOMER or MetaCyc_GI0L_5320_MONOMER or MetaCyc_GI0L_251_MONOMER or MetaCyc_GI0L_937_MONOMER

513. RXN-14007
   1-methylthio-xylulose 5-phosphate: C6H11O7PS + 2 H(+) <=> 1-deoxy-D-xylulose 5-phosphate(2-) + methanethiol  (intracellular)

514. R07464
   4-methyl-5-(2-phosphonatooxyethyl)thiazole(2-) <=> C15815 + 1-deoxy-D-xylulose 5-phosphate(2-) + L-tyrosine zwitterion  (intracellular)
   Genes: Pat9b_5341

515. R07465
   2-iminoacetate + C15815 + L-tyrosine zwitterion <=> 4-methyl-5-(2-phosphonatooxyethyl)thiazole(2-)  (intracellular)
   Genes: Pat9b_5341

516. MNXR61935_i, EC 3.1.1.6
   H2O + 13-sophorosyloxydocosanoate 6',6''-diacetate <=> H(+) + acetate + 13-[O(2')-β-D-glucopyranosyl-β-D-glucopyranosyloxy]docosanoate O(6'')-acetate  (intracellular)
   Genes: MetaCyc_GI0L_4566_MONOMER or MetaCyc_GI0L_3870_MONOMER

517. MNXR61934_i, EC 3.1.1.6
   H2O + 13-[O(2')-β-D-glucopyranosyl-β-D-glucopyranosyloxy]docosanoate O(6'')-acetate <=> H(+) + acetate + 13-[O(2')-β-D-glucopyranosyl-β-D-glucopyranosyloxy]docosanoate  (intracellular)
   Genes: MetaCyc_GI0L_4566_MONOMER or MetaCyc_GI0L_3870_MONOMER

518. RXN-13889
   a sophorosyloxyfatty acid 6',6''-diacetate: + H2O <=> a sophorosyloxyfatty acid O(6'')-acetate: + acetate + H(+)  (intracellular)
   Genes: MetaCyc_GI0L_4566_MONOMER or MetaCyc_GI0L_3870_MONOMER

519. RXN-13890
   a sophorosyloxyfatty acid O(6'')-acetate: + H2O <=> a sophorosyloxyfatty acid: + acetate + H(+)  (intracellular)
   Genes: MetaCyc_GI0L_4566_MONOMER or MetaCyc_GI0L_3870_MONOMER

520. 2-dehydro-D-gluconate:NADP+ 2-oxidoreductase, EC 1.1.1.274
   H(+) + NADPH + 2,5-didehydro-D-gluconate <=> NADP(+) + 2-dehydro-D-gluconate  (intracellular)
   Genes: MetaCyc_GI0L_3449_MONOMER

521. D-Gluconate:acceptor 2-oxidoreductase, EC 1.1.99.3
   AH2 + 2-dehydro-D-gluconate <=> D-gluconate + an oxidized electron acceptor  (intracellular)
   Genes: MetaCyc_GI0L_5770_MONOMER or MetaCyc_GI0L_5858_MONOMER or MetaCyc_GI0L_5302_MONOMER or MetaCyc_GI0L_5314_MONOMER or MetaCyc_GI0L_5463_MONOMER or MetaCyc_GI0L_5464_MONOMER or MetaCyc_GI0L_5465_MONOMER or MetaCyc_GI0L_4220_MONOMER or MetaCyc_GI0L_4221_MONOMER or MetaCyc_GI0L_4503_MONOMER or MetaCyc_GI0L_4506_MONOMER or MetaCyc_GI0L_4569_MONOMER or MetaCyc_GI0L_4652_MONOMER or MetaCyc_GI0L_4731_MONOMER or MetaCyc_GI0L_4732_MONOMER or MetaCyc_GI0L_4775_MONOMER or MetaCyc_GI0L_4776_MONOMER or MetaCyc_GI0L_4850_MONOMER or MetaCyc_GI0L_4851_MONOMER or MetaCyc_GI0L_366_MONOMER or MetaCyc_GI0L_367_MONOMER or MetaCyc_GI0L_368_MONOMER or MetaCyc_GI0L_566_MONOMER or MetaCyc_GI0L_567_MONOMER

522. D-amino-acid:(acceptor) oxidoreductase (deaminating), EC 1.4.99.1
   H2O + a D-amino acid + an oxidized electron acceptor <=> H(+) + NH4(+) + AH2 + a 2-oxocarboxylate  (intracellular)
   Genes: MetaCyc_GI0L_1957_MONOMER

523. NADPH:acceptor oxidoreductase, EC 1.6.99.1, 1.6.99.6
   H(+) + NADPH + an oxidized electron acceptor <=> AH2 + NADP(+)  (intracellular)
   Genes: MetaCyc_GI0L_5992_MONOMER or MetaCyc_GI0L_5070_MONOMER or MetaCyc_GI0L_5071_MONOMER or MetaCyc_GI0L_2075_MONOMER or MetaCyc_GI0L_3460_MONOMER or MetaCyc_GI0L_3754_MONOMER or MetaCyc_GI0L_3917_MONOMER

524. (R)-2-hydroxy-acid:acceptor 2-oxidoreductase, EC 1.1.99.6
   pyruvate + AH2 <=> (R)-lactate + an oxidized electron acceptor  (intracellular)
   Genes: MetaCyc_GI0L_5293_MONOMER or MetaCyc_GI0L_5409_MONOMER or MetaCyc_GI0L_4213_MONOMER or MetaCyc_GI0L_4245_MONOMER or MetaCyc_GI0L_4657_MONOMER or MetaCyc_GI0L_21_MONOMER or MetaCyc_GI0L_63_MONOMER or MetaCyc_GI0L_615_MONOMER or MetaCyc_GI0L_732_MONOMER or MetaCyc_GI0L_1609_MONOMER or MetaCyc_GI0L_2079_MONOMER or MetaCyc_GI0L_2537_MONOMER or MetaCyc_GI0L_2826_MONOMER or MetaCyc_GI0L_3275_MONOMER or MetaCyc_GI0L_3834_MONOMER or MetaCyc_GI0L_3882_MONOMER

525. MNXR62255_i
   2 H(+) + ascorbate + an oxidized electron acceptor <=> AH2 + Ascorbate radical  (intracellular)

526. MNXR63289_i
   H(+) + 2-acetyllactate + an oxidized electron acceptor <=> CO(2) + butane-2,3-dione + AH2  (intracellular)

527. MNXR62000_i
   pyruvate + AH2 <=> (S)-lactate + an oxidized electron acceptor  (intracellular)
   Genes: MetaCyc_GI0L_1082_MONOMER or MetaCyc_GI0L_1931_MONOMER

528. MNXR62090_i
   H(+) + AH2 + 2-(sulfomethyl)thiazolidine-4-carboxylate <=> sulfoethylcysteine + an oxidized electron acceptor  (intracellular)

529. MNXR1241_i
   H(+) + H2O + sulfoethylcysteine <=> H(+) + NH4(+) + pyruvate + coenzyme M  (intracellular)

530. MNXR55115_i, EC 3.5.1.6
   H(+) + H(+) + 3-ureido-isobutyrate + H2O <=> CO(2) + NH4(+) + (R)-3-aminoisobutyric acid zwitterion  (intracellular)

531. MNXR22552_i, EC 1.1.1.-
   NADH(2-) + CO(2) + D-ribulose 5-phosphate(2-) <=> 6-phosphonatooxy-D-gluconate + NAD(+)  (intracellular)

532. MNXR37199_i, EC 1.1.1.18
   H(+) + NADH(2-) + 2D-2,3,5/4,6-pentahydroxycyclohexanone <=> myo-inositol + NAD(+)  (intracellular)
   Genes: MetaCyc_GI0L_407_MONOMER

533. MNXR62244_i, EC 3.1.3.25
   myo-inositol + phosphate <=> 1D-myo-inositol (5)-monophosphate + H2O  (intracellular)
   Genes: MetaCyc_GI0L_3610_MONOMER

534. MNXR58022_i, EC 3.1.3.25
   H2O + 1D-myo-inositol 6-phosphate(2-) <=> myo-inositol + phosphate  (intracellular)
   Genes: MetaCyc_GI0L_3610_MONOMER

535. MNXR37344_i, EC 3.1.3.25
   H2O + myo-inositol monophosphate <=> myo-inositol + phosphate  (intracellular)
   Genes: MetaCyc_GI0L_3610_MONOMER

536. MNXR63326_i
   H2O + 1D-myo-inositol (2) monophosphate <=> myo-inositol + phosphate  (intracellular)

537. MNXR20704_i, EC 1.2.1.3
   H2O + octanal + NAD(+) <=> 2 H(+) + NADH(2-) + octanoate  (intracellular)
   Genes: MetaCyc_GI0L_5667_MONOMER or MetaCyc_GI0L_5736_MONOMER or MetaCyc_GI0L_5737_MONOMER or MetaCyc_GI0L_5411_MONOMER or MetaCyc_GI0L_4146_MONOMER or MetaCyc_GI0L_965_MONOMER or MetaCyc_GI0L_1433_MONOMER or MetaCyc_GI0L_1616_MONOMER or MetaCyc_GI0L_1917_MONOMER or MetaCyc_GI0L_2046_MONOMER or MetaCyc_GI0L_2546_MONOMER or MetaCyc_GI0L_2603_MONOMER

538. 3-methyl-2-oxobutanoate:NAD+ oxidoreductase (CoA-mehtylpropanoylating), EC 1.2.1.25
   CoA + 3-methyl-2-oxobutanoate + NAD(+) <=> NADH(2-) + CO(2) + isobutyryl-CoA  (intracellular)

539. MNXR11510_i, EC 6.3.4.6
   2 H(+) + urea-1-carboxylate + ADP + phosphate <=> urea + CO(2) + H2O + ATP  (intracellular)
   Genes: MetaCyc_GI0L_102_MONOMER or MetaCyc_GI0L_624_MONOMER or MetaCyc_GI0L_421_MONOMER

540. (R,R)-tartrate carboxy-lyase (D-glycerate-forming), EC 4.1.1.73
   H(+) + L-tartrate <=> CO(2) + D-glycerate  (intracellular)
   Genes: MetaCyc_GI0L_5461_MONOMER or MetaCyc_GI0L_393_MONOMER

541. R03758, EC 1.1.1.103
   2 H(+) + L-2-amino-3-oxobutanoate <=> ammonioacetone + CO(2)  (intracellular)

542. MNXR61463_i, EC 1.2.4.4
   H(+) + 3-methyl-2-oxobutanoate + an [apo BCAA dehydrogenase E2 protein] N6-lipoyl-L-lysine <=> an [apo BCAA dehydrogenase E2 protein] N6-S-[2-methylpropanoyl]dihydrolipoyl-L-lysine + CO(2)  (intracellular)

543. MNXR19382_i, EC 2.3.1.168
   isobutyryl-CoA + an [apo BCAA dehydrogenase E2 protein] N6-dihydrolipoyl-L-lysine <=> an [apo BCAA dehydrogenase E2 protein] N6-S-[2-methylpropanoyl]dihydrolipoyl-L-lysine + CoA  (intracellular)

544. MNXR63429_i, EC 4.1.1.-
   H(+) + ferulate <=> 2-methoxy-4-vinylphenol + CO(2)  (intracellular)
   Genes: MetaCyc_GI0L_4552_MONOMER

545. MNXR62640_i, EC 2.5.1.3
   2 H(+) + 2-Methyl-4-amino-5-hydroxymethylpyrimidine diphosphate + 2-(2-carboxy-4-methylthiazol-5-yl)ethyl phosphate <=> diphosphate(3-) + CO(2) + thiamine(1+) monophosphate(2-)  (intracellular)
   Genes: MetaCyc_GI0L_228_MONOMER

546. MNXR24112_i, EC 1.2.4.1
   H(+) + pyruvate + a [pyruvate dehydrogenase E2 protein] N6-lipoyl-L-lysine <=> CO(2) + a [pyruvate dehydrogenase E2 protein] N6-S-acetyldihydrolipoyl-L-lysine  (intracellular)

547. MNXR62612_i
   Thiamine diphosphate + a [pyruvate dehydrogenase E2 protein] N6-S-acetyldihydrolipoyl-L-lysine <=> a [pyruvate dehydrogenase E2 protein] N6-lipoyl-L-lysine + 2-Hydroxyethyl-ThPP  (intracellular)

548. MNXR24110_i, EC 1.8.1.4
   H(+) + NADH(2-) + a [pyruvate dehydrogenase E2 protein] N6-lipoyl-L-lysine <=> a [pyruvate dehydrogenase E2 protein] N6-dihydrolipoyl-L-lysine + NAD(+)  (intracellular)

549. MNXR24111_i, EC 2.3.1.12
   CoA + a [pyruvate dehydrogenase E2 protein] N6-S-acetyldihydrolipoyl-L-lysine <=> a [pyruvate dehydrogenase E2 protein] N6-dihydrolipoyl-L-lysine + acetyl-CoA(4-)  (intracellular)

550. MNXR63113_i, EC 2.3.1.16
   CoA + 3-oxodecanoyl-CoA <=> acetyl-CoA(4-) + octanoyl-CoA(4-)  (intracellular)

551. MNXR21332_i, EC 2.3.1.16
   CoA + 4-hydroxybenzoyl-acetyl-CoA <=> acetyl-CoA(4-) + 4-hydroxybenzoyl-CoA(4-)  (intracellular)
   Genes: MetaCyc_GI0L_199_MONOMER or MetaCyc_GI0L_2849_MONOMER

552. MNXR61851_i, EC 2.3.1.9
   CoA + acetoacetyl-CoA <=> 2 acetyl-CoA(4-)  (intracellular)
   Genes: MetaCyc_GI0L_199_MONOMER

553. acetyl-CoA:phosphinothricin N-acetyltransferase, EC 2.3.1.183
   H(+) + CoA + N-acetylphosphinatothricinate(2-) <=> acetyl-CoA(4-) + phosphinothricin(1-)  (intracellular)
   Genes: MetaCyc_GI0L_4554_MONOMER

554. MNXR63950_i, EC 2.3.1.16, 2.3.1.n11
   CoA + 3-oxo-5,6-dehydrosuberyl-CoA <=> acetyl-CoA(4-) + 2,3-dehydroadipyl-CoA  (intracellular)

555. MNXR63951_i, EC 4.2.1.17
   H2O + 2,3-dehydroadipyl-CoA <=> 3-hydroxyadipyl-CoA  (intracellular)
   Genes: MetaCyc_GI0L_5526_MONOMER or MetaCyc_GI0L_4293_MONOMER or MetaCyc_GI0L_2118_MONOMER

556. MNXR55229_i
   3 H(+) + acetyl-CoA(4-) + 3-hydroxyadipyl-CoA <=> CoA + 2-[(1R,6S)-1,6-dihydroxycyclohexa-2,4-dien-1-yl]acetyl-coA + 2 H2O  (intracellular)
   Genes: MetaCyc_GI0L_5526_MONOMER or MetaCyc_GI0L_4293_MONOMER or MetaCyc_GI0L_2118_MONOMER

557. MNXR22346_i, EC 3.1.2.-
   H2O + 3-[(3aS,4S,5R,7aS)-5-hydroxy-7a-methyl-1-oxo-octahydro-1H-inden-4-yl]-3-oxopropanoyl-CoA <=> H(+) + 3-[(3aS,4S,5R,7aS)-5-hydroxy-7a-methyl-1-oxo-octahydro-1H-indene-4-carboxylate + acetyl-CoA(4-)  (intracellular)

558. MNXR62028_i, EC 2.3.1.9
   CoA + 2-methylacetoacetyl-CoA(4-) <=> acetyl-CoA(4-) + propanoyl-CoA  (intracellular)

559. MNXR62675_i, EC 1.2.1.-
   H(+) + NADH(2-) + propanoyl-CoA <=> CoA + NAD(+) + propanal  (intracellular)

560. MNXR22345_i, EC 1.1.1.35
   H(+) + NADH(2-) + 3-[(3aS,4S,5R,7aS)-5-hydroxy-7a-methyl-1-oxo-octahydro-1H-inden-4-yl]-3-oxopropanoyl-CoA <=> NAD(+) + 3-[(3aS,4S,5R,7aS)-5-hydroxy-7a-methyl-1-oxo-octahydro-1H-inden-4-yl]-3-hydroxypropanoyl-CoA  (intracellular)

561. MNXR22344_i, EC 4.2.1.-
   H2O + (2E)-3-[(3aS,4S,5R,7aS)-5-hydroxy-7a-methyl-1-oxo-octahydro-1H-inden-4-yl]prop-2-enoyl-CoA <=> 3-[(3aS,4S,5R,7aS)-5-hydroxy-7a-methyl-1-oxo-octahydro-1H-inden-4-yl]-3-hydroxypropanoyl-CoA  (intracellular)

562. (S)-3-methyl-2-oxopentanoate:NAD+ 2-oxidoreductase (CoA-methylbutanoylating), EC 1.2.1.-, 1.2.1.25
   CoA + (S)-3-methyl-2-oxovalerate + NAD(+) <=> NADH(2-) + CO(2) + 2-methylbutanoyl-CoA  (intracellular)
   Genes: MetaCyc_GI0L_716_MONOMER

563. MNXR37192_i, EC 2.3.1.168
   2-methylbutanoyl-CoA + an [apo BCAA dehydrogenase E2 protein] N6-dihydrolipoyl-L-lysine <=> [lipoamide acyltransferase] N6-S-[2-methylbutanoyl]dihydrolipoyl-L-lysine + CoA  (intracellular)

564. MNXR20554_i, EC 1.2.4.4
   (S)-3-methyl-2-oxovalerate + an [apo BCAA dehydrogenase E2 protein] N6-lipoyl-L-lysine <=> [lipoamide acyltransferase] N6-S-[2-methylbutanoyl]dihydrolipoyl-L-lysine + CO(2)  (intracellular)

565. 4-(phosphonooxy)threonine:NAD oxidoreductase, EC 1.1.1.262
   NADH(2-) + 3-ammonio-2-oxopropyl phosphate(1-) + CO(2) <=> 4-(phosphonooxy)-L-threonine + NAD(+)  (intracellular)
   Genes: MetaCyc_GI0L_660_MONOMER or MetaCyc_GI0L_736_MONOMER

566. MNXR61443_i, EC 1.1.1.178
   H(+) + NADH(2-) + 2-methylacetoacetyl-CoA(4-) <=> 2-methyl-3-hydroxybutyryl-CoA + NAD(+)  (intracellular)
   Genes: MetaCyc_GI0L_5525_MONOMER

567. MNXR64201_i, EC 4.2.1.17
   H2O + 2-methylbut-2-enoyl-CoA <=> 2-methyl-3-hydroxybutyryl-CoA  (intracellular)
   Genes: MetaCyc_GI0L_5526_MONOMER or MetaCyc_GI0L_4293_MONOMER or MetaCyc_GI0L_2118_MONOMER

568. Secondary_alcohol:NAD+ oxidoreductase, EC 1.1.1.1, 1.1.1.-
   H(+) + NADH(2-) + ketone <=> a secondary alcohol + NAD(+)  (intracellular)
   Genes: MetaCyc_GI0L_5941_MONOMER or MetaCyc_GI0L_4397_MONOMER

569. MNXR26379_i, EC 1.17.1.4
   2 H(+) + NADH(2-) + urate <=> 9H-xanthine + H2O + NAD(+)  (intracellular)
   Genes: MetaCyc_GI0L_2013_MONOMER or MetaCyc_GI0L_2012_MONOMER

570. MNXR61444_i, EC 1.1.1.211, 1.1.1.35
   H(+) + NADH(2-) + 3-oxo-fatty acyl-CoA(4-) <=> a (3S)-3-hydroxyacyl-CoA + NAD(+)  (intracellular)
   Genes: MetaCyc_GI0L_2848_MONOMER

571. MNXR20609_i, EC 5.1.2.3
   a (3R)-3-hydroxyacyl-CoA <=> a (3S)-3-hydroxyacyl-CoA  (intracellular)
   Genes: MetaCyc_GI0L_200_MONOMER

572. MNXR20333_i, EC 4.2.1.17, 4.2.1.74
   H2O + a trans-2-enoyl-CoA <=> a (3S)-3-hydroxyacyl-CoA  (intracellular)
   Genes: MetaCyc_GI0L_5526_MONOMER or MetaCyc_GI0L_4293_MONOMER or MetaCyc_GI0L_2118_MONOMER

573. MNXR64144_i, EC 1.2.1.-
   H2O + fatty aldehyde + NAD(+) <=> 2 H(+) + NADH(2-) + a 2,3,4-saturated fatty acid  (intracellular)

574. MNXR64197_i, EC 3.1.2.2
   H2O + a 2,3,4-saturated fatty acyl CoA <=> H(+) + CoA + a 2,3,4-saturated fatty acid  (intracellular)